D-Glutamine and D-glutamate metabolism in Fusobacterium nucleatum
Subsystem of 155615.5 (emmamglass/PATHGENN), a genome-scale metabolic model of Fusobacterium nucleatum. It holds 4 reactions and 5 genes.
The model file names no subsystems; reactions are grouped by the subsystem or pathway that their identifiers have in BiGG, VMH, KEGG or MetaCyc, so a group may be only a fragment of its pathway.
Identifiers like fnt:HMPREF0405_00267 are KEGG genes, often of other species, which seem to stand in for this genome's matching genes.

reaction | equation | compartment | EC | gene rule | PMID
UDP-N-acetylmuramate:L-alanine ligase (ADP-forming) | L-Alanine + UDP-MurNAc + ATP => UDP-N-acetylmuramoyl-L-alanine + ADP + Phosphate + H+ | cytosol | 6.3.2.8 | fnt:HMPREF0405_00267 | -
UDP-N-acetylmuramoyl-L-alanine:D-glutamate ligase(ADP-forming) | UDP-N-acetylmuramoyl-L-alanine + ATP + D-Glutamate => UDP-N-acetylmuramoyl-L-alanyl-D-glutamate + ADP + Phosphate + H+ | cytosol | 6.3.2.9 | fnt:HMPREF0405_00265 | -
D-Glutamine amidohydrolase | D-Glutamine + H2O => D-Glutamate + NH3 | cytosol | 3.5.1.2, 3.5.1.35, 3.5.1.38 | fnc:HMPREF0946_01413 | -
Glutamate Racemase | L-Glutamate <=> D-Glutamate | cytosol | 5.1.1.3 | fnc:HMPREF0946_01955 or fnc:HMPREF0946_00607 | -

Genes: fnt:HMPREF0405_00267, fnc:HMPREF0946_01413, fnt:HMPREF0405_00265, fnc:HMPREF0946_01955, fnc:HMPREF0946_00607